Microbial metabolism in diverse environments - Yersinia enterocolitica FORC_002 (part 1 of 2)
KEGG pathway yef01120
Organism: Yersinia enterocolitica FORC_002 (Prokaryotes > Bacteria > Enterobacteria > Yersinia)
Projected from a reference pathway through KEGG orthologs, so not all of it need apply to this organism.
Class: Pathway map

Pentose phosphate pathway (Pentose phosphate cycle) (module M00004, complete in this genome)
1) beta-D-Glucose 6-phosphate <=> D-Glucono-1,5-lactone 6-phosphate. beta-D-Glucose 6-phosphate + NADP+ <=> D-Glucono-1,5-lactone 6-phosphate + NADPH + H+ (R02736, EC 1.1.1.363, 1.1.1.49). Catalysed by glucose-6-phosphate 1-dehydrogenase: FORC2_1879. Alternatively: beta-D-Glucose 6-phosphate + NAD+ <=> D-Glucono-1,5-lactone 6-phosphate + NADH + H+ (R10907, EC 1.1.1.363). Catalysed by glucose-6-phosphate 1-dehydrogenase: FORC2_1879.
2) D-Glucono-1,5-lactone 6-phosphate <=> 6-Phospho-D-gluconate. D-Glucono-1,5-lactone 6-phosphate + H2O <=> 6-Phospho-D-gluconate (R02035, EC 3.1.1.31). Catalysed by 6-phosphogluconolactonase: FORC2_0430, FORC2_2889.
3) 6-Phospho-D-gluconate <=> D-Ribulose 5-phosphate. 6-Phospho-D-gluconate + NADP+ <=> D-Ribulose 5-phosphate + CO2 + NADPH + H+ (R01528, EC 1.1.1.44). Catalysed by 6-phosphogluconate dehydrogenase: FORC2_2756. Alternatively: 6-Phospho-D-gluconate + NAD+ <=> D-Ribulose 5-phosphate + CO2 + NADH + H+ (R10221, EC 1.1.1.343). Catalysed by 6-phosphogluconate dehydrogenase: FORC2_2756.
4) D-Ribulose 5-phosphate <=> D-Xylulose 5-phosphate (R01529, EC 5.1.3.1). Catalysed by ribulose-phosphate 3-epimerase: FORC2_0223.
5) From the product of step 3: D-Ribulose 5-phosphate <=> D-Ribose 5-phosphate. D-Ribose 5-phosphate <=> D-Ribulose 5-phosphate (R01056, EC 5.3.1.6). Catalysed by ribose 5-phosphate isomerase A: FORC2_0734.
6) D-Ribose 5-phosphate + D-Xylulose 5-phosphate <=> Sedoheptulose 7-phosphate + D-Glyceraldehyde 3-phosphate. Sedoheptulose 7-phosphate + D-Glyceraldehyde 3-phosphate <=> D-Ribose 5-phosphate + D-Xylulose 5-phosphate (R01641, EC 2.2.1.1). Catalysed by transketolase: FORC2_0726, FORC2_3246, FORC2_3247.
7) Sedoheptulose 7-phosphate + D-Glyceraldehyde 3-phosphate <=> D-Erythrose 4-phosphate + D-Fructose 6-phosphate (R08575, EC 2.2.1.2). Catalysed by transaldolase: FORC2_3491.
8) D-Erythrose 4-phosphate + D-Xylulose 5-phosphate <=> D-Fructose 6-phosphate + D-Glyceraldehyde 3-phosphate. D-Fructose 6-phosphate + D-Glyceraldehyde 3-phosphate <=> D-Erythrose 4-phosphate + D-Xylulose 5-phosphate (R01067, EC 2.2.1.1). Catalysed by transketolase: FORC2_0726, FORC2_3246, FORC2_3247.
9) D-Fructose 6-phosphate <=> alpha-D-Glucose 6-phosphate. alpha-D-Glucose 6-phosphate <=> D-Fructose 6-phosphate (R13199, EC 5.3.1.9). Catalysed by glucose-6-phosphate isomerase: FORC2_0321.
10) alpha-D-Glucose 6-phosphate <=> beta-D-Glucose 6-phosphate (R02739, EC 5.1.3.15, 5.3.1.9). Catalysed by glucose-6-phosphate 1-epimerase: FORC2_1914; glucose-6-phosphate isomerase: FORC2_0321.

Galacturonate degradation, bacteria, galacturonate => pyruvate + glyceraldehyde-3P (module M00631, complete in this genome)
1) D-Galacturonate <=> D-Tagaturonate (R01983, EC 5.3.1.12). Catalysed by glucuronate isomerase: FORC2_0509.
2) D-Tagaturonate <=> D-Altronate. D-Altronate + NAD+ <=> D-Tagaturonate + NADH + H+ (R02555, EC 1.1.1.58). Catalysed by tagaturonate reductase: FORC2_0510, FORC2_1727.
3) D-Altronate <=> 2-Dehydro-3-deoxy-D-gluconate. D-Altronate <=> 2-Dehydro-3-deoxy-D-gluconate + H2O (R01540, EC 4.2.1.7). Catalysed by altronate hydrolase: FORC2_0511, FORC2_1726.
4) 2-Dehydro-3-deoxy-D-gluconate <=> 2-Dehydro-3-deoxy-6-phospho-D-gluconate. ATP + 2-Dehydro-3-deoxy-D-gluconate <=> ADP + 2-Dehydro-3-deoxy-6-phospho-D-gluconate (R01541, EC 2.7.1.45). Catalysed by 2-dehydro-3-deoxygluconokinase: FORC2_0113.
5) 2-Dehydro-3-deoxy-6-phospho-D-gluconate <=> Pyruvate + D-Glyceraldehyde 3-phosphate. 2-Dehydro-3-deoxy-6-phospho-D-gluconate <=> D-Glyceraldehyde 3-phosphate + Pyruvate (R05605, EC 4.1.2.14). Catalysed by 2-dehydro-3-deoxyphosphogluconate aldolase / (4S)-4-hydroxy-2-oxoglutarate aldolase: FORC2_1880.

Assimilatory sulfate reduction, sulfate => H2S (module M00176, complete in this genome)
1) Sulfate <=> Adenylyl sulfate. ATP + Sulfate <=> Diphosphate + Adenylyl sulfate (R00529, EC 2.7.7.4). Catalysed by sulfate adenylyltransferase subunit 1: FORC2_3337; sulfate adenylyltransferase subunit 2: FORC2_3338.
2) Adenylyl sulfate <=> 3'-Phosphoadenylyl sulfate. ATP + Adenylyl sulfate <=> ADP + 3'-Phosphoadenylyl sulfate (R00509, EC 2.7.1.25). Catalysed by adenylylsulfate kinase: FORC2_3336.
3) 3'-Phosphoadenylyl sulfate <=> Sulfite. Thioredoxin + 3'-Phosphoadenylyl sulfate <=> Thioredoxin disulfide + Sulfite + Adenosine 3',5'-bisphosphate (R02021, EC 1.8.4.8). Catalysed by phosphoadenosine phosphosulfate reductase: FORC2_3343.
4) Sulfite <=> Hydrogen sulfide. Hydrogen sulfide + 3 NADP+ + 3 H2O <=> Sulfite + 3 NADPH + 3 H+ (R00858, EC 1.8.1.2). Catalysed by sulfite reductase (NADPH) flavoprotein alpha-component: FORC2_3345; sulfite reductase (NADPH) hemoprotein beta-component: FORC2_3344.

Dissimilatory nitrate reduction, nitrate => ammonia (module M00530, complete in this genome)
1) Nitrate => Nitrite. Nitrite + Acceptor + H2O <=> Nitrate + Reduced acceptor (R00798, EC 1.7.99.-). Catalysed by nitrate reductase (cytochrome): FORC2_1197; nitrate reductase (cytochrome), electron transfer subunit: FORC2_1198. Alternatively: 2 Ferrocytochrome + Nitrate <=> 2 Ferricytochrome + Nitrite + H2O (R03071, EC 1.9.6.1). Catalysed by nitrate reductase (cytochrome): FORC2_1197.
2) Nitrite <=> Ammonia. Ammonia + 3 NAD+ + 2 H2O <=> Nitrite + 3 NADH + 3 H+ (R00787, EC 1.7.1.15). Catalysed by nitrite reductase (NADH) large subunit: FORC2_0229; nitrite reductase (NADH) small subunit: FORC2_0228. Alternatively: Ammonia + 2 H2O + 6 Ferricytochrome c <=> Nitrite + 6 Ferrocytochrome c + 6 H+ (R05712, EC 1.7.2.2). Catalysed by nitrite reductase (cytochrome c-552): FORC2_1623.

Phosphate acetyltransferase-acetate kinase pathway, acetyl-CoA => acetate (module M00579, complete in this genome)
1) Acetyl-CoA <=> Acetyl phosphate. Acetyl-CoA + Orthophosphate <=> CoA + Acetyl phosphate (R00230, EC 2.3.1.8). Catalysed by phosphate acetyltransferase: FORC2_1379.
2) Acetyl phosphate <=> Acetate. ATP + Acetate <=> ADP + Acetyl phosphate (R00315, EC 2.7.2.1). Catalysed by acetate kinase: FORC2_1380.

CAM (Crassulacean acid metabolism), dark (module M00168, complete in this genome)
1) Phosphoenolpyruvate + CO2 <=> Oxaloacetate. Orthophosphate + Oxaloacetate <=> H2O + Phosphoenolpyruvate + CO2 (R00345, EC 4.1.1.31). Catalysed by phosphoenolpyruvate carboxylase: FORC2_3984.
2) Oxaloacetate <=> (S)-Malate. (S)-Malate + NAD+ <=> Oxaloacetate + NADH + H+ (R00342, EC 1.1.1.37). Catalysed by malate dehydrogenase: FORC2_3672.

Reductive pentose phosphate cycle (Calvin cycle) (module M00165, partly present)
1) CO2 + D-Ribulose 1,5-bisphosphate <=> 3-Phospho-D-glycerate. Reaction R00024. No gene is listed for this step.
2) 3-Phospho-D-glycerate <=> 3-Phospho-D-glyceroyl phosphate. ATP + 3-Phospho-D-glycerate <=> ADP + 3-Phospho-D-glyceroyl phosphate (R01512, EC 2.7.2.3). Catalysed by phosphoglycerate kinase: FORC2_0728.
3) 3-Phospho-D-glyceroyl phosphate <=> D-Glyceraldehyde 3-phosphate. D-Glyceraldehyde 3-phosphate + Orthophosphate + NAD+ <=> 3-Phospho-D-glyceroyl phosphate + NADH + H+ (R01061, EC 1.2.1.12). Catalysed by glyceraldehyde 3-phosphate dehydrogenase (phosphorylating): FORC2_1303, FORC2_1915.
4) D-Glyceraldehyde 3-phosphate <=> Glycerone phosphate (R01015, EC 5.3.1.1). Catalysed by triosephosphate isomerase (TIM): FORC2_4006.
5) D-Glyceraldehyde 3-phosphate + Glycerone phosphate <=> D-Fructose 1,6-bisphosphate. D-Fructose 1,6-bisphosphate <=> Glycerone phosphate + D-Glyceraldehyde 3-phosphate (R01068, EC 4.1.2.13). Catalysed by fructose-bisphosphate aldolase, class II: FORC2_0729.
6) D-Fructose 1,6-bisphosphate <=> D-Fructose 6-phosphate. D-Fructose 1,6-bisphosphate + H2O <=> D-Fructose 6-phosphate + Orthophosphate (R00762, EC 3.1.3.11). Catalysed by fructose-1,6-bisphosphatase II: FORC2_4001; fructose-1,6-bisphosphatase I: FORC2_3676.
7) D-Fructose 6-phosphate + D-Glyceraldehyde 3-phosphate <=> D-Erythrose 4-phosphate + D-Xylulose 5-phosphate. Reaction R01067 (FORC2_0726, FORC2_3246, FORC2_3247), as in step 8 of module M00004.
8) D-Erythrose 4-phosphate + Glycerone phosphate <=> Sedoheptulose 1,7-bisphosphate. Sedoheptulose 1,7-bisphosphate <=> Glycerone phosphate + D-Erythrose 4-phosphate (R01829, EC 4.1.2.13). Catalysed by fructose-bisphosphate aldolase, class II: FORC2_0729.
9) From the product of step 7: D-Erythrose 4-phosphate + D-Fructose 6-phosphate <=> Sedoheptulose 7-phosphate + D-Glyceraldehyde 3-phosphate. Reaction R08575 (FORC2_3491), as in step 7 of module M00004.
10) From the product of step 8: Sedoheptulose 1,7-bisphosphate <=> Sedoheptulose 7-phosphate. Reaction R01845. No gene is listed for this step.
11) Sedoheptulose 7-phosphate + D-Glyceraldehyde 3-phosphate <=> D-Ribose 5-phosphate + D-Xylulose 5-phosphate. Reaction R01641 (FORC2_0726, FORC2_3246, FORC2_3247), as in step 6 of module M00004.
12) D-Ribose 5-phosphate <=> D-Ribulose 5-phosphate. Reaction R01056 (FORC2_0734), as in step 5 of module M00004.
13) From the product of step 11: D-Xylulose 5-phosphate <=> D-Ribulose 5-phosphate. Reaction R01529 (FORC2_0223), as in step 4 of module M00004.
14) D-Ribulose 5-phosphate <=> D-Ribulose 1,5-bisphosphate. ATP + D-Ribulose 5-phosphate <=> ADP + D-Ribulose 1,5-bisphosphate (R01523, EC 2.7.1.19). Catalysed by phosphoribulokinase: FORC2_0241.

Reductive citrate cycle (Arnon-Buchanan cycle) (module M00173, partly present)
1) Acetyl-CoA <=> Pyruvate. 2 Reduced ferredoxin + Acetyl-CoA + CO2 + 2 H+ <=> 2 Oxidized ferredoxin + Pyruvate + CoA (R01196, EC 1.2.7.1). Catalysed by pyruvate-ferredoxin/flavodoxin oxidoreductase: FORC2_2124. Alternatively: Pyruvate + CoA + Oxidized flavodoxin <=> Acetyl-CoA + CO2 + Reduced flavodoxin (R10866, EC 1.2.8.1). Catalysed by pyruvate-ferredoxin/flavodoxin oxidoreductase: FORC2_2124.
2) Pyruvate <=> Phosphoenolpyruvate. ATP + Pyruvate + H2O <=> AMP + Phosphoenolpyruvate + Orthophosphate (R00199, EC 2.7.9.2). Catalysed by pyruvate, water dikinase: FORC2_2199.
3) Phosphoenolpyruvate <=> Oxaloacetate. Reaction R00345 (FORC2_3984), as in step 1 of module M00168.
4) Oxaloacetate <=> (S)-Malate. Reaction R00342 (FORC2_3672), as in step 2 of module M00168.
5) (S)-Malate <=> Fumarate. (S)-Malate <=> Fumarate + H2O (R01082, EC 4.2.1.2). Catalysed by fumarate hydratase, class I: FORC2_0158, FORC2_3273; fumarate hydratase, class II: FORC2_2036.
6) Fumarate <=> Succinate. Quinone + Succinate <=> Hydroquinone + Fumarate (R02164, EC 1.3.5.1). Catalysed by succinate dehydrogenase flavoprotein subunit: FORC2_2926; succinate dehydrogenase iron-sulfur subunit: FORC2_2925; succinate dehydrogenase cytochrome b subunit: FORC2_2928; succinate dehydrogenase membrane anchor subunit: FORC2_2927; succinate dehydrogenase flavoprotein subunit: FORC2_3720; succinate dehydrogenase iron-sulfur subunit: FORC2_3721; succinate dehydrogenase subunit C: FORC2_3722; succinate dehydrogenase subunit D: FORC2_3723.
7) Succinate <=> Succinyl-CoA. ATP + Succinate + CoA <=> ADP + Orthophosphate + Succinyl-CoA (R00405, EC 6.2.1.5). Catalysed by succinyl-CoA synthetase alpha subunit: FORC2_2921; succinyl-CoA synthetase beta subunit: FORC2_2922.
8) Succinyl-CoA <=> 2-Oxoglutarate. Reaction R01197. No gene is listed for this step.
9) 2-Oxoglutarate <=> Isocitrate. Isocitrate + NADP+ <=> 2-Oxoglutarate + CO2 + NADPH + H+ (R00267, EC 1.1.1.42). Catalysed by isocitrate dehydrogenase: FORC2_1702.
10) Isocitrate <=> cis-Aconitate. Isocitrate <=> cis-Aconitate + H2O (R01900, EC 4.2.1.3). Catalysed by aconitate hydratase 2 / 2-methylisocitrate dehydratase: FORC2_3396; aconitate hydratase A / 2-methylisocitrate dehydratase: FORC2_1987.
11) cis-Aconitate <=> Citrate. Citrate <=> cis-Aconitate + H2O (R01325, EC 4.2.1.3). Catalysed by aconitate hydratase 2 / 2-methylisocitrate dehydratase: FORC2_3396; aconitate hydratase A / 2-methylisocitrate dehydratase: FORC2_1987.
12) Citrate <=> (3S)-Citryl-CoA. Reaction R01322. No gene is listed for this step.
13) (3S)-Citryl-CoA <=> Oxaloacetate + Acetyl-CoA. Reaction R00354. No gene is listed for this step.

Methylaspartate cycle (module M00740, partly present)
1) Oxaloacetate + Acetyl-CoA <=> Citrate. Citrate + CoA <=> Acetyl-CoA + H2O + Oxaloacetate (R00351, EC 2.3.3.1). Catalysed by citrate synthase: FORC2_2929.
2) Citrate <=> cis-Aconitate. Reaction R01325 (FORC2_3396, FORC2_1987), as in step 11 of module M00173.
3) cis-Aconitate <=> Isocitrate. Reaction R01900 (FORC2_3396, FORC2_1987), as in step 10 of module M00173.
4) Isocitrate <=> Oxalosuccinate. Isocitrate + NADP+ <=> Oxalosuccinate + NADPH + H+ (R01899, EC 1.1.1.42). Catalysed by isocitrate dehydrogenase: FORC2_1702.
5) Oxalosuccinate <=> 2-Oxoglutarate. Oxalosuccinate <=> 2-Oxoglutarate + CO2 (R00268, EC 1.1.1.42). Catalysed by isocitrate dehydrogenase: FORC2_1702.
6) 2-Oxoglutarate <=> L-Glutamate. L-Glutamate + NADP+ + H2O <=> 2-Oxoglutarate + Ammonia + NADPH + H+ (R00248, EC 1.4.1.13, 1.4.1.4). Catalysed by glutamate dehydrogenase (NADP+): FORC2_0143; glutamate synthase (NADPH) large chain: FORC2_0473; glutamate synthase (NADPH) small chain: FORC2_0472.
7) L-Glutamate <=> L-threo-3-Methylaspartate. L-threo-3-Methylaspartate <=> L-Glutamate (R00262, EC 5.4.99.1). Catalysed by methylaspartate mutase sigma subunit: FORC2_0154; methylaspartate mutase epsilon subunit: FORC2_0152.
8) L-threo-3-Methylaspartate <=> Mesaconate. L-threo-3-Methylaspartate <=> Mesaconate + Ammonia (R03696, EC 4.3.1.2). Catalysed by methylaspartate ammonia-lyase: FORC2_0151.
9) Mesaconate <=> 2-Methylfumaryl-CoA. Reaction R10904. No gene is listed for this step.
10) 2-Methylfumaryl-CoA <=> L-erythro-3-Methylmalyl-CoA. Reaction R05076. No gene is listed for this step.
11) L-erythro-3-Methylmalyl-CoA <=> Glyoxylate. Reaction R00934. No gene is listed for this step.
12) Glyoxylate + Acetyl-CoA <=> L-Malyl-CoA. Reaction R00473. No gene is listed for this step.
13) L-Malyl-CoA <=> (S)-Malate. Reaction R10612. No gene is listed for this step.
14) (S)-Malate <=> Oxaloacetate. Reaction R00342 (FORC2_3672), as in step 2 of module M00168.

Ascorbate degradation, ascorbate => D-xylulose-5P (module M00550, partly present)
1) Ascorbate <=> L-Ascorbate 6-phosphate. Protein N(pi)-phospho-L-histidine + Ascorbate <=> Protein histidine + L-Ascorbate 6-phosphate (R07671, EC 2.7.1.194). Catalysed by ascorbate PTS system EIIA or EIIAB component: FORC2_1377; ascorbate PTS system EIIB component: FORC2_1376; ascorbate PTS system EIIC component: FORC2_1375.
2) L-Ascorbate 6-phosphate <=> 3-Dehydro-L-gulonate 6-phosphate. Reaction R07677. No gene is listed for this step.
3) 3-Dehydro-L-gulonate 6-phosphate <=> L-Xylulose 5-phosphate. Reaction R07125. No gene is listed for this step.
4) L-Xylulose 5-phosphate <=> L-Ribulose 5-phosphate. L-Ribulose 5-phosphate <=> L-Xylulose 5-phosphate (R03244, EC 5.1.3.22). Catalysed by L-ribulose-5-phosphate 3-epimerase: FORC2_3271.
5) L-Ribulose 5-phosphate <=> D-Xylulose 5-phosphate (R05850, EC 5.1.3.4). Catalysed by L-ribulose-5-phosphate 4-epimerase: FORC2_1999, FORC2_3265.

Further reactions
- Acetyl-CoA <=> Malonyl-CoA. ATP + Acetyl-CoA + HCO3- <=> ADP + Orthophosphate + Malonyl-CoA (R00742, EC 6.4.1.2). Catalysed by acetyl-CoA carboxylase, biotin carboxylase subunit: FORC2_0390; acetyl-CoA carboxylase carboxyl transferase subunit alpha: FORC2_0882; acetyl-CoA carboxylase carboxyl transferase subunit beta: FORC2_1361; acetyl-CoA carboxylase biotin carboxyl carrier protein: FORC2_0391.
- 3-Hydroxypropionyl-CoA <=> Propenoyl-CoA. 3-Hydroxypropionyl-CoA <=> Propenoyl-CoA + H2O (R03045, EC 4.2.1.17). Catalysed by 3-hydroxyacyl-CoA dehydrogenase / enoyl-CoA hydratase / 3-hydroxybutyryl-CoA epimerase: FORC2_1327; 3-hydroxyacyl-CoA dehydrogenase / enoyl-CoA hydratase / 3-hydroxybutyryl-CoA epimerase / enoyl-CoA isomerase: FORC2_3835.
- Propenoyl-CoA <=> Propanoyl-CoA. Propanoyl-CoA + NADP+ <=> Propenoyl-CoA + NADPH + H+ (R00919, EC 1.3.1.-). Catalysed by acrylyl-CoA reductase (NADPH): FORC2_0395.
- (R)-Methylmalonyl-CoA <=> Succinyl-CoA (R00833, EC 5.4.99.2). Catalysed by methylmalonyl-CoA mutase: FORC2_2240.
- Crotonoyl-CoA <=> (S)-3-Hydroxybutanoyl-CoA. (S)-3-Hydroxybutanoyl-CoA <=> Crotonoyl-CoA + H2O (R03026, EC 4.2.1.17). Catalysed by 3-hydroxyacyl-CoA dehydrogenase / enoyl-CoA hydratase / 3-hydroxybutyryl-CoA epimerase: FORC2_1327; 3-hydroxyacyl-CoA dehydrogenase / enoyl-CoA hydratase / 3-hydroxybutyryl-CoA epimerase / enoyl-CoA isomerase: FORC2_3835.
- (S)-3-Hydroxybutanoyl-CoA <=> Acetoacetyl-CoA. (S)-3-Hydroxybutanoyl-CoA + NAD+ <=> Acetoacetyl-CoA + NADH + H+ (R01975, EC 1.1.1.35). Catalysed by 3-hydroxyacyl-CoA dehydrogenase / enoyl-CoA hydratase / 3-hydroxybutyryl-CoA epimerase: FORC2_1327; 3-hydroxyacyl-CoA dehydrogenase / enoyl-CoA hydratase / 3-hydroxybutyryl-CoA epimerase / enoyl-CoA isomerase: FORC2_3835.
- Acetoacetyl-CoA <=> Acetyl-CoA. 2 Acetyl-CoA <=> CoA + Acetoacetyl-CoA (R00238, EC 2.3.1.16). Catalysed by acetyl-CoA acyltransferase: FORC2_1326, FORC2_3836.
- 2-Hydroxymuconate <=> gamma-Oxalocrotonate (R03966, EC 5.3.2.6). Catalysed by 4-oxalocrotonate tautomerase: FORC2_0114.
- Acetaldehyde <=> Acetyl-CoA. Acetaldehyde + CoA + NAD+ <=> Acetyl-CoA + NADH + H+ (R00228, EC 1.2.1.10). Catalysed by acetaldehyde dehydrogenase / alcohol dehydrogenase: FORC2_1937.
- 2-Hydroxy-5-methyl-cis,cis-muconate <=> 2-Oxo-5-methyl-cis-muconate (R05389, EC 5.3.2.6). Catalysed by 4-oxalocrotonate tautomerase: FORC2_0114.
- 5-Oxopentanoate <=> Glutarate. 5-Oxopentanoate + NAD+ + H2O <=> Glutarate + NADH + H+ (R02401, EC 1.2.1.20). Catalysed by succinate-semialdehyde dehydrogenase / glutarate-semialdehyde dehydrogenase: FORC2_0415.
- L-Lysine <=> D-Lysine (R00460, EC 5.1.1.10). Catalysed by amino-acid racemase: FORC2_1339.
- 2-Oxoadipate <=> (R)-2-Hydroxyglutarate. 2-Oxoadipate + Oxygen <=> (R)-2-Hydroxyglutarate + CO2 (R13011, EC 1.13.11.93). Catalysed by 2-oxoadipate dioxygenase/decarboxylase: FORC2_1574.
- (R)-2-Hydroxyglutarate <=> 2-Oxoglutarate (R13036, EC 1.1.-.-). Catalysed by (R)-2-hydroxyglutarate dehydrogenase: FORC2_2197.
- Glycine <=> L-Serine. 5,10-Methylenetetrahydrofolate + Glycine + H2O <=> Tetrahydrofolate + L-Serine (R00945, EC 2.1.2.1). Catalysed by glycine hydroxymethyltransferase: FORC2_1061.
- Hydroxypyruvate <=> D-Glycerate. D-Glycerate + NAD+ <=> Hydroxypyruvate + NADH + H+ (R01388, EC 1.1.1.81). Catalysed by glyoxylate/hydroxypyruvate/2-ketogluconate reductase: FORC2_0016; glyoxylate/hydroxypyruvate reductase: FORC2_1844.
- D-Glycerate <=> 2-Phospho-D-glycerate. D-Glycerate + ATP <=> 2-Phospho-D-glycerate + ADP (R08572, EC 2.7.1.165). Catalysed by glycerate 2-kinase: FORC2_3738.
- 2-Phospho-D-glycerate <=> Phosphoenolpyruvate. 2-Phospho-D-glycerate <=> Phosphoenolpyruvate + H2O (R00658, EC 4.2.1.11). Catalysed by enolase 1/2/3: FORC2_3352.
- 5-Carboxy-2-pentenoyl-CoA <=> (3S)-3-Hydroxyadipyl-CoA. 5-Carboxy-2-pentenoyl-CoA + H2O <=> (3S)-3-Hydroxyadipyl-CoA (R06942, EC 4.2.1.17). Catalysed by 3-hydroxyacyl-CoA dehydrogenase / enoyl-CoA hydratase / 3-hydroxybutyryl-CoA epimerase: FORC2_1327; 3-hydroxyacyl-CoA dehydrogenase / enoyl-CoA hydratase / 3-hydroxybutyryl-CoA epimerase / enoyl-CoA isomerase: FORC2_3835.
- (3S)-3-Hydroxyadipyl-CoA <=> 3-Oxoadipyl-CoA. (3S)-3-Hydroxyadipyl-CoA + NAD+ <=> 3-Oxoadipyl-CoA + NADH + H+ (R06941, EC 1.1.1.35). Catalysed by 3-hydroxyacyl-CoA dehydrogenase / enoyl-CoA hydratase / 3-hydroxybutyryl-CoA epimerase: FORC2_1327; 3-hydroxyacyl-CoA dehydrogenase / enoyl-CoA hydratase / 3-hydroxybutyryl-CoA epimerase / enoyl-CoA isomerase: FORC2_3835.
- 3-Oxoadipyl-CoA <=> Succinyl-CoA. Succinyl-CoA + Acetyl-CoA <=> CoA + 3-Oxoadipyl-CoA (R00829, EC 2.3.1.16). Catalysed by acetyl-CoA acyltransferase: FORC2_1326, FORC2_3836.
- Acetate <=> Acetyl-CoA. ATP + Acetate + CoA <=> AMP + Diphosphate + Acetyl-CoA (R00235, EC 6.2.1.1). Catalysed by acetyl-CoA synthetase: FORC2_3798.
- CO2 <=> Formate. CO2 + Hydrogen <=> Formate (R12754, EC 1.17.98.5). Catalysed by formate dehydrogenase (hydrogenase) / hydrogen-dependent carbon dioxide reductase: FORC2_2790.
- Formate + Tetrahydrofolate <=> 10-Formyltetrahydrofolate. Tetrahydrofolate + Formate + ATP <=> ADP + Orthophosphate + 10-Formyltetrahydrofolate (R00943, EC 6.3.4.3). Catalysed by formate--tetrahydrofolate ligase: FORC2_2018.
- 10-Formyltetrahydrofolate <=> 5,10-Methenyltetrahydrofolate. 5,10-Methenyltetrahydrofolate + H2O <=> 10-Formyltetrahydrofolate + H+ (R01655, EC 3.5.4.9). Catalysed by methylenetetrahydrofolate dehydrogenase (NADP+) / methenyltetrahydrofolate cyclohydrolase: FORC2_3019.
- 5,10-Methenyltetrahydrofolate <=> 5,10-Methylenetetrahydrofolate. 5,10-Methylenetetrahydrofolate + NADP+ <=> 5,10-Methenyltetrahydrofolate + NADPH (R01220, EC 1.5.1.5). Catalysed by methylenetetrahydrofolate dehydrogenase (NADP+) / methenyltetrahydrofolate cyclohydrolase: FORC2_3019.
- 5,10-Methylenetetrahydrofolate <=> 5-Methyltetrahydrofolate. 5-Methyltetrahydrofolate + NAD+ <=> 5,10-Methylenetetrahydrofolate + NADH + H+ (R07168, EC 1.5.1.54). Catalysed by methylenetetrahydrofolate reductase (NADH): FORC2_3985.
- L-Lysine <=> Cadaverine. L-Lysine <=> Cadaverine + CO2 (R00462, EC 4.1.1.18). Catalysed by lysine decarboxylase: FORC2_0883.
- (2R)-3-Sulfolactate <=> 3-Sulfopyruvate. (2R)-3-Sulfolactate + NAD+ <=> 3-Sulfopyruvate + NADH + H+ (R07136, EC 1.1.1.37). Catalysed by malate dehydrogenase: FORC2_3672.
- D-Galactonate <=> 2-Dehydro-3-deoxy-D-galactonate. D-Galactonate <=> 2-Dehydro-3-deoxy-D-galactonate + H2O (R03033, EC 4.2.1.6). Catalysed by galactonate dehydratase: FORC2_1825.
- L-Aspartate <=> 4-Phospho-L-aspartate. ATP + L-Aspartate <=> ADP + 4-Phospho-L-aspartate (R00480, EC 2.7.2.4). Catalysed by aspartate kinase: FORC2_0320; bifunctional aspartokinase / homoserine dehydrogenase 1: FORC2_3495; bifunctional aspartokinase / homoserine dehydrogenase 2: FORC2_3986.
- 4-Phospho-L-aspartate <=> L-Aspartate 4-semialdehyde. L-Aspartate 4-semialdehyde + Orthophosphate + NADP+ <=> 4-Phospho-L-aspartate + NADPH + H+ (R02291, EC 1.2.1.11). Catalysed by aspartate-semialdehyde dehydrogenase: FORC2_0178.
- 3-Oxopropanoate <=> Acetyl-CoA. 3-Oxopropanoate + CoA + NAD+ <=> Acetyl-CoA + CO2 + NADH + H+ (R00705, EC 1.2.1.18, 1.2.1.27). Catalysed by malonate-semialdehyde dehydrogenase (acetylating) / methylmalonate-semialdehyde dehydrogenase: FORC2_0165.
- 3-Oxopropanoate <=> Acetyl-CoA. 3-Oxopropanoate + CoA + NADP+ <=> Acetyl-CoA + CO2 + NADPH + H+ (R00706, EC 1.2.1.18). Catalysed by malonate-semialdehyde dehydrogenase (acetylating) / methylmalonate-semialdehyde dehydrogenase: FORC2_0165.
- D-Fructose 6-phosphate <=> D-Fructose 1,6-bisphosphate. ATP + D-Fructose 6-phosphate <=> ADP + D-Fructose 1,6-bisphosphate (R00756, EC 2.7.1.11). Catalysed by 6-phosphofructokinase 1: FORC2_4009.
- 6-Phospho-D-gluconate <=> 2-Dehydro-3-deoxy-6-phospho-D-gluconate. 6-Phospho-D-gluconate <=> 2-Dehydro-3-deoxy-6-phospho-D-gluconate + H2O (R02036, EC 4.2.1.12). Catalysed by phosphogluconate dehydratase: FORC2_1414.
- Oxaloacetate <=> Phosphoenolpyruvate. ATP + Oxaloacetate <=> ADP + Phosphoenolpyruvate + CO2 (R00341, EC 4.1.1.49). Catalysed by phosphoenolpyruvate carboxykinase (ATP): FORC2_0207.
- (S)-Malate <=> Pyruvate + CO2. (S)-Malate + NADP+ <=> Pyruvate + CO2 + NADPH + H+ (R00216, EC 1.1.1.40). Catalysed by malate dehydrogenase (oxaloacetate-decarboxylating)(NADP+): FORC2_1201.
- (Z)-But-2-ene-1,2,3-tricarboxylate <=> (2S,3R)-3-Hydroxybutane-1,2,3-tricarboxylate. (2S,3R)-3-Hydroxybutane-1,2,3-tricarboxylate <=> (Z)-But-2-ene-1,2,3-tricarboxylate + H2O (R04425, EC 4.2.1.99). Catalysed by aconitate hydratase 2 / 2-methylisocitrate dehydratase: FORC2_3396; aconitate hydratase A / 2-methylisocitrate dehydratase: FORC2_1987.
- Ethylene glycol <=> Glycolaldehyde. Ethylene glycol + NAD+ <=> Glycolaldehyde + NADH + H+ (R01781, EC 1.1.1.77). Catalysed by lactaldehyde reductase: FORC2_3258.
- Glycolate <=> Glyoxylate. Glycolate + NADP+ <=> Glyoxylate + NADPH + H+ (R00465, EC 1.1.1.79). Catalysed by glyoxylate/hydroxypyruvate/2-ketogluconate reductase: FORC2_0016; glyoxylate/hydroxypyruvate reductase: FORC2_1844.
- (S)-Malate <=> Glyoxylate. (S)-Malate + CoA <=> Acetyl-CoA + H2O + Glyoxylate (R00472, EC 2.3.3.9). Catalysed by malate synthase: FORC2_0312.
- Pyruvate <=> Phosphoenolpyruvate. ATP + Pyruvate <=> ADP + Phosphoenolpyruvate (R00200, EC 2.7.1.40). Catalysed by pyruvate kinase: FORC2_1877, FORC2_2187.
- Pyruvate <=> Acetyl-CoA. Pyruvate + CoA + NAD+ <=> Acetyl-CoA + CO2 + NADH + H+ (R00209, EC 1.2.1.104). Catalysed by pyruvate dehydrogenase E1 component: FORC2_3402; dihydrolipoyl dehydrogenase: FORC2_3400, FORC2_3971; pyruvate dehydrogenase E2 component (dihydrolipoyllysine-residue acetyltransferase): FORC2_3401.
- Pyruvate <=> Acetyl-CoA. Acetyl-CoA + Formate <=> CoA + Pyruvate (R00212, EC 2.3.1.54). Catalysed by formate C-acetyltransferase: FORC2_1561, FORC2_3740.
- Succinate semialdehyde <=> Succinate. Succinate semialdehyde + NAD+ + H2O <=> Succinate + NADH + H+ (R00713, EC 1.2.1.16). Catalysed by succinate-semialdehyde dehydrogenase / glutarate-semialdehyde dehydrogenase: FORC2_0415.
- Succinate semialdehyde <=> Succinate. Succinate semialdehyde + NADP+ + H2O <=> Succinate + NADPH + H+ (R00714, EC 1.2.1.16, 1.2.1.79). Catalysed by succinate-semialdehyde dehydrogenase / glutarate-semialdehyde dehydrogenase: FORC2_0415.
- L-Glutamate <=> L-Glutamine. 2 L-Glutamate + NADP+ <=> L-Glutamine + 2-Oxoglutarate + NADPH + H+ (R00114, EC 1.4.1.13). Catalysed by glutamate synthase (NADPH) large chain: FORC2_0473; glutamate synthase (NADPH) small chain: FORC2_0472.
- 2-Oxoglutarate <=> Succinyl-CoA. 2-Oxoglutarate + CoA + NAD+ <=> Succinyl-CoA + CO2 + NADH + H+ (R08549, EC 1.2.1.105). Catalysed by 2-oxoglutarate dehydrogenase E1 component: FORC2_2924; dihydrolipoyl dehydrogenase: FORC2_3400, FORC2_3971; 2-oxoglutarate dehydrogenase E2 component (dihydrolipoamide succinyltransferase): FORC2_2923.
- L-Glutamate <=> 4-Aminobutanoate. L-Glutamate <=> 4-Aminobutanoate + CO2 (R00261, EC 4.1.1.15). Catalysed by glutamate decarboxylase: FORC2_0524.
- L-Glutamate <=> L-Glutamyl-tRNA(Glu). tRNA(Glu) + L-Glutamate + ATP <=> L-Glutamyl-tRNA(Glu) + Diphosphate + AMP (R05578, EC 6.1.1.17). Catalysed by glutamyl-tRNA synthetase: FORC2_1237.
- L-Glutamyl-tRNA(Glu) <=> (S)-4-Amino-5-oxopentanoate. L-Glutamyl-tRNA(Glu) + NADPH + H+ <=> (S)-4-Amino-5-oxopentanoate + tRNA(Glu) + NADP+ (R04109, EC 1.2.1.70). Catalysed by glutamyl-tRNA reductase: FORC2_1835.
